Transport in Prevotella histicola
Subsystem of 470565.129 (emmamglass/ProbioticsAndWomensHealth), a genome-scale metabolic model of Prevotella histicola. It holds 47 reactions.
The model file names no subsystems; reactions are grouped by the subsystem or pathway that their identifiers have in BiGG, VMH, KEGG or MetaCyc, so a group may be only a fragment of its pathway.

1. Atp Phosphohydrolase (Polar-Amino-Acid-Importing) (rxn05169_c), EC 3.6.3.21
   L-Threonine [extracellular] + H2O [extracellular] + ATP [cytosol] -> ADP [cytosol] + Phosphate [cytosol] + H+ [cytosol] + L-Threonine [cytosol]

2. Fructose transport via PEP:Pyr PTS (f6p generating) (periplasm) (rxn08535_c)
   D-Fructose [extracellular] + Phosphoenolpyruvate [cytosol] -> Pyruvate [cytosol] + D-fructose-6-phosphate [cytosol]

3. Oxaloacetate Decarboxylase (na pump) (rxn30509_c)
   Oxaloacetate [extracellular] + H+ [extracellular] + 2 Na+ [extracellular] <-> CO2 [cytosol] + Pyruvate [cytosol] + 2 Na+ [cytosol]

4. guanosine transport via diffusion (extracellular to periplasm) (rxn08672_c)
   Guanosine [extracellular] <-> Guanosine [cytosol]

5. Cotransport of L-alanine and H+ (rxn47859_c)
   2 L-Alanine [extracellular] + 2 H+ [extracellular] <-> 2 L-Alanine [cytosol] + 2 H+ [cytosol]

6. L-Valine Transport In Via Sodium Symport (rxn05242_c)
   L-Valine [extracellular] + Na+ [extracellular] <-> Na+ [cytosol] + L-Valine [cytosol]

7. Mannose-6-phosphate transport via phosphate antiport (periplasm) (rxn08879_c)
   2 Phosphate [extracellular] + D-mannose-6-phosphate [extracellular] <-> 2 Phosphate [cytosol] + D-mannose-6-phosphate [cytosol]

8. MAN6P transport in/out via proton symport (rxn05676_c)
   D-mannose-6-phosphate [extracellular] + H+ [extracellular] <-> H+ [cytosol] + D-mannose-6-phosphate [cytosol]

9. Thiamine Transport Via Abc System (rxn05177_c), EC 7.6.2.p
   Thiamin [extracellular] + H2O [extracellular] + ATP [cytosol] -> ADP [cytosol] + Phosphate [cytosol] + H+ [cytosol] + Thiamin [cytosol]

10. oxaloacetate transport, mitochondrial (rxn09733_c)
   Oxaloacetate [extracellular] + H+ [extracellular] <-> Oxaloacetate [cytosol] + H+ [cytosol]

11. JM_Cre_733 (rxn34088_c)
   Citrate [extracellular] + Oxaloacetate [extracellular] + H+ [extracellular] <-> Citrate [cytosol] + Oxaloacetate [cytosol] + H+ [cytosol]

12. rxn11077 (rxn11077_c)
   Ca2+ [extracellular] + Citrate [extracellular] <-> Ca2+ [cytosol] + Citrate [cytosol]

13. magnesium transport in/out via permease (no H+) (rxn05616_c), EC 1.A.35.-.-
   Mg [extracellular] <-> Mg [cytosol]

14. Riboflavin permease (rxn05224_c)
   Riboflavin [extracellular] <-> Riboflavin [cytosol]

15. TRANS-RXN-227.cm (rxn29082_c)
   Citrulline [extracellular] <-> Citrulline [cytosol]

16. Light_rxn_1 (rxn31584_c)
   2 NADPH [cytosol] + O2 [cytosol] + 14 H+ [cytosol] -> 2 H2O [extracellular] + 2 NADP [cytosol] + 12 H+ [extracellular]

17. deoxyadenosine transport via diffusion (extracellular to periplasm) (rxn08293_c)
   Deoxyadenosine [extracellular] <-> Deoxyadenosine [cytosol]

18. Chloride/Proton Antiport (rxn08233_c)
   2 Cl- [extracellular] + H+ [extracellular] <-> H+ [cytosol] + 2 Cl- [cytosol]

19. Light_rxn_2 (rxn31585_c)
   3 ADP [cytosol] + 3 Phosphate [extracellular] + 14 H+ [extracellular] <-> 3 H2O [cytosol] + 3 ATP [cytosol] + 11 H+ [cytosol]

20. Folate Transport (Plasma Membrane) (rxn29888_c)
   Folate [extracellular] <-> Folate [cytosol]

21. Monosaccharide-Transporting Atpase (rxn05160_c), EC 3.6.3.17
   D-Ribose [extracellular] + H2O [extracellular] + ATP [cytosol] -> ADP [cytosol] + Phosphate [cytosol] + H+ [cytosol] + D-Ribose [cytosol]

22. Cotransport of L-methionine and H+ (rxn47471_c)
   2 L-Methionine [extracellular] + 2 H+ [extracellular] <-> 2 L-Methionine [cytosol] + 2 H+ [cytosol]

23. Cotransport of L-phenylalanine and H+ (rxn40745_c)
   2 L-Phenylalanine [extracellular] + 2 H+ [extracellular] <-> 2 L-Phenylalanine [cytosol] + 2 H+ [cytosol]

24. Cotransport of L-histidine and H+ (rxn44825_c)
   2 H+ [extracellular] + 2 L-Histidine [extracellular] <-> 2 H+ [cytosol] + 2 L-Histidine [cytosol]

25. Pantothenate sodium symporter (periplasm) (rxn09165_c)
   PAN [extracellular] + Na+ [extracellular] <-> PAN [cytosol] + Na+ [cytosol]

26. Cotransport of L-leucine and H+ (rxn46214_c)
   2 L-Leucine [extracellular] + 2 H+ [extracellular] <-> 2 H+ [cytosol] + 2 L-Leucine [cytosol]

27. Biotin ABC transporter (rxn05223_c)
   BIOT [extracellular] + H2O [extracellular] + ATP [cytosol] -> ADP [cytosol] + Phosphate [cytosol] + H+ [cytosol] + BIOT [cytosol]

28. Na+/Proline-L Symporter (rxn05221_c)
   L-Proline [extracellular] + Na+ [extracellular] <-> L-Proline [cytosol] + Na+ [cytosol]

29. ATP phosphohydrolase (polar-amino-acid-importing) (rxn18579_c), EC 3.6.3.21
   H2O [extracellular] + ATP [cytosol] + L-Tyrosine [extracellular] -> ADP [cytosol] + Phosphate [cytosol] + H+ [cytosol] + L-Tyrosine [cytosol]

30. Vitamin B6 Transport (Plasma Membrane) (rxn13097_c)
   Pyridoxol [extracellular] <-> Pyridoxol [cytosol]

31. Quinolinate reversible mitochondrial transport (rxn09716_c)
   Quinolinate [extracellular] <-> Quinolinate [cytosol]

32. sulfate transport exchange via proton symport (rxn10604_c)
   Sulfite [extracellular] + H+ [extracellular] <-> H+ [cytosol] + Sulfite [cytosol]

33. Abc-Type Manganese Permease Complex (rxn05149_c), EC 3.6.3.35, 3.A.1.15.-, 7.2.2.c
   Mn2+ [extracellular] + H2O [extracellular] + ATP [cytosol] <-> Mn2+ [cytosol] + ADP [cytosol] + Phosphate [cytosol] + H+ [cytosol]

34. Sulfite Reductase (methylmenaquinone) (rxn13746_c)
   3 methymenaquinol 7 [extracellular] + Sulfite [extracellular] <-> 3 methylmenaquinone 7 [cytosol] + 3 H2O [cytosol] + H2S [cytosol]

35. Tetrathionate Reductase (rxn13752_c)
   Tetrathionate [extracellular] + methymenaquinol 7 [extracellular] <-> 2 H2S2O3 [cytosol] + methylmenaquinone 7 [cytosol]

36. deoxycytidine transport via diffusion (extracellular to periplasm) (rxn08317_c)
   Deoxycytidine [extracellular] <-> Deoxycytidine [cytosol]

37. Rxnbwi-115367.Ce (rxn05166_c)
   Co2+ [extracellular] + H2O [extracellular] + ATP [cytosol] <-> ADP [cytosol] + Phosphate [cytosol] + H+ [cytosol] + Co2+ [cytosol]

38. Nonpolar-Amino-Acid-Transporting Atpase (rxn18585_c), EC 3.6.3.22
   H2O [extracellular] + ATP [cytosol] + L-Tryptophan [extracellular] -> ADP [cytosol] + Phosphate [cytosol] + L-Tryptophan [cytosol] + H+ [cytosol]

39. Cotransport of L-glycine and H+ (rxn42058_c)
   2 Glycine [extracellular] + 2 H+ [extracellular] <-> 2 Glycine [cytosol] + 2 H+ [cytosol]

40. Trans-Rxnbwi-115637.Ce.Maizeexp.Ile_Ile (rxn05244_c)
   H+ [extracellular] + L-Isoleucine [extracellular] <-> H+ [cytosol] + L-Isoleucine [cytosol]

41. glucose transport via diffusion (extracellular to periplasm) (rxn08617_c)
   D-Glucose [extracellular] <-> D-Glucose [cytosol]

42. L-Lysine Transport Out Via Proton Antiport Reversible (rxn05305_c)
   L-Lysine [extracellular] + H+ [extracellular] <-> L-Lysine [cytosol] + H+ [cytosol]

43. Trans-Rxnbwi-115362.Ce.Maizeexp.Asn_Asn (rxn05220_c)
   L-Asparagine [extracellular] <-> L-Asparagine [cytosol]

44. Cotransport of L-cysteine and H+ (rxn47074_c)
   2 H+ [extracellular] + 2 L-Cysteine [extracellular] <-> 2 H+ [cytosol] + 2 L-Cysteine [cytosol]

45. sodium independent glutamine/arginine exchange (rxn27379_c)
   L-Arginine [extracellular] + L-Glutamine [extracellular] <-> L-Arginine [cytosol] + L-Glutamine [cytosol]

46. aspartate-glutamate peroxisomal shuttle (rxn09865_c)
   L-Glutamate [extracellular] + L-Aspartate [extracellular] <-> L-Glutamate [cytosol] + L-Aspartate [cytosol]

47. Cotransport of L-serine and H+ (rxn42988_c)
   2 L-Serine [extracellular] + 2 H+ [extracellular] <-> 2 L-Serine [cytosol] + 2 H+ [cytosol]